One subsystem of AGORA2 Helicobacter pylori HLJHP271, a genome-scale metabolic model of Helicobacter pylori HLJHP271, version 2.01: 8 reactions and 5 genes.
Reactions are grouped by the subsystem they have in other AGORA2 strains.

1. (5-Glutamyl)-peptide:amino-acid 5-glutamyltransferase, EC 2.3.2.2
   L-3-Cyanoalanine + L-glutamate + proton ⇌ gamma-Glutamyl-beta-cyanoalanine + Water  (cytoplasm)
   Genes: B443_RS0106845

2. (5-Glutamyl)-peptide:amino-acid 5-glutamyltransferase, EC 2.3.2.2
   L-3-Cyanoalanine + L-glutamate + 2 proton → gamma-Glutamyl-3-aminopropiononitrile + Carbon dioxide + Water  (cytoplasm)
   Genes: B443_RS0106845

3. Alanyl Aminopeptidase (Cys-Gly), EC 3.4.11.1, 3.4.11.2, 3.4.11.23, 3.4.13.-, 3.4.13.18
   L-cysteinylglycine + Water → L-cysteine + Glycine  (cytoplasm)
   Genes: B443_RS0107805 or B443_RS0102170

4. Gamma-Glutamylcysteine Synthetase, EC 6.3.2.2
   ATP + L-cysteine + L-glutamate → ADP + gamma-L-Glutamyl-L-cysteine + proton + hydrogenphosphate  (cytoplasm)

5. Glutathione Synthetase, EC 6.3.2.3
   ATP + gamma-L-Glutamyl-L-cysteine + Glycine → ADP + Reduced glutathione + proton + hydrogenphosphate  (cytoplasm)

6. Glutathione:poly(4-glutamyl-cysteinyl)glycine 4-glutamylcysteinyltransferase
   (gamma-Glutamylcysteine)n-glycine + Reduced glutathione ⇌ [Glu(-Cys)]n+1-Gly + Glycine  (cytoplasm)
   Genes: WP_017283247.1

7. Gamma-glutamyltransferase, EC 2.3.2.2
   L-cysteinylglycine + L-glutamate → Reduced glutathione + Water  (cytoplasm)
   Genes: B443_RS0106845

8. trypanothione:hydroperoxide oxidoreductase
   N1,N8-Bis(glutathionyl)spermidine + Hydroperoxide ⇌ Water + ROH + Trypanothione disulfide  (cytoplasm)
   Genes: WP_017282880.1

Genes: B443_RS0106845, B443_RS0107805, B443_RS0102170, WP_017283247.1, WP_017282880.1

Subsystem: Glutathione metabolism